1338.85 (emmamglass/PATHGENN): Pyruvate metabolism
Organism: Streptococcus intermedius
8 reactions and 16 genes.
The model file names no subsystems; reactions are grouped by the subsystem or pathway that their identifiers have in BiGG, VMH, KEGG or MetaCyc, so a group may be only a fragment of its pathway.
Gene identifiers with a prefix, such as ccb:Clocel_2069, appear to be sequence matches in KEGG and can belong to other species.

1. Glyoxalase Ii (rxn33079_c), EC 3.1.2.6
   (R)-S-Lactoylglutathione + H2O <=> GSH + D-Lactate + H+  (cytosol)
   Genes: ccb:Clocel_2069 or clac:EG342_01190 or sib:SIR_1102 or erm:EYR00_07515 or dra:DR_A0304

2. (R)-S-Lactoylglutathione methylglyoxal-lyase (isomerizing) (rxn38132_c), EC 4.4.1.5
   (R)-S-Lactoylglutathione <=> 2-Oxopropanal + GSH  (cytosol)
   Genes: bme:BMEI0164 or pcv:BCS7_06330 or sans:DK43_01560 or sib:SIR_0629

3. Acylphosphatase (rxn34196_c), EC 3.6.1.7
   H2O + Acetylphosphate => Phosphate + Acetate + H+  (cytosol)
   Genes: sib:SIR_0367

4. 'malic' enzyme (rxn37872_c), EC 1.1.1.38, 1.1.1.39
   L-Malate + NAD <=> NADH + CO2 + Pyruvate  (cytosol)
   Genes: cac:CA_C1589

5. Ppdk (rxn20655_c), EC 2.7.9.1
   Pyruvate + ATP + Phosphate => AMP + Phosphoenolpyruvate + PPi + 2 H+  (cytosol)
   Genes: sanc:SANR_0751

6. NTP:pyruvate O2-phosphotransferase (rxn01667_c), EC 2.7.1.40
   NTP + Pyruvate <=> NDP + Phosphoenolpyruvate + H+  (cytosol)
   Genes: sib:SIR_0535

7. Phosphoenolpyruvate Carboxylase (rxn32421_c), EC 4.1.1.31
   H2O + CO2 + Phosphoenolpyruvate <=> Phosphate + Oxaloacetate + H+  (cytosol)
   Genes: sib:SIR_1030

8. Pyruvate Formate Lyase (rxn34258_c), EC 2.3.1.54
   CoA + Pyruvate <=> Acetyl-CoA + Formate  (cytosol)
   Genes: sie:SCIM_0562 or sie:SCIM_0189

Genes: sanc:SANR_0751, ccb:Clocel_2069, clac:EG342_01190, sib:SIR_1102, erm:EYR00_07515, dra:DR_A0304, bme:BMEI0164, pcv:BCS7_06330, sans:DK43_01560, sib:SIR_0629, sie:SCIM_0562, sie:SCIM_0189, sib:SIR_0367, cac:CA_C1589, sib:SIR_0535, sib:SIR_1030